One subsystem of metaCycRxns (SysBioChalmers/RAVEN), a genome-scale metabolic model of an organism or community that the file does not name: 4 reactions.

1. RXN-20299
   34alpha-deoxy-rifamycin W + 4 O2 + 7 H+ + 8 Reduced-ferredoxins => CO2 + 5-carboxysalinisporamycin A + 8 Oxidized-ferredoxins + 5 H2O
   Evidence: PMID 20726561

2. RXN-20298
   5-carboxysalinisporamycin A + H+ => CO2 + salinisporamycin A
   Evidence: PMID 20726561

3. RXN-20301
   salinisporamycin A + H2O => saliniketal A + 2,6,8-trihydroxy-7-methylnaphthalene-1,4-dione
   Evidence: PMID 20726561

4. RXN-20300
   salinisporamycin A + A(H2) => an oxidized electron carrier + saliniketal A + 5,7-dihydroxy-6-methylnaphthalene-1,4-dione
   Evidence: PMID 20726561

Subsystem: saliniketal A biosynthesis